Tyrosine metabolism in Gardnerella vaginalis
Subsystem of 2702.475 (emmamglass/bacterialvaginosis_interactions), a genome-scale metabolic model of Gardnerella vaginalis. It holds 5 reactions and 4 genes.
The model file names no subsystems; reactions are grouped by the subsystem or pathway that their identifiers have in BiGG, VMH, KEGG or MetaCyc, so a group may be only a fragment of its pathway.
The model names genes by KEGG entries, such as aad:TC41_0457. These are probably homologs, not this organism's own genes.

1. 5-Oxopent-3-ene-1,2,5-tricarboxylate carboxy-lyase, EC 4.1.1.68
   5-Carboxy-2-oxohept-3-enedioate + H+ => CO2 + 2-Hydroxyhepta-2,4-dienedioate  (cytosol)
   Genes: aad:TC41_0457

2. rxn02885, EC 5.3.2.M1, 5.3.3.-
   2-Oxohept-3-enedioate <=> 2-Hydroxyhepta-2,4-dienedioate  (cytosol)
   Genes: aad:TC41_0457

3. 3-(4-Hydroxyphenyl)pyruvate keto-enol-isomerase, EC 5.3.2.1
   p-hydroxyphenylpyruvate => 4-Hydroxy-enol-phenylpyruvate  (cytosol)
   Genes: pmf:P9303_17651

4. 3,4-Dihydroxyphenylglycolaldehyde Reductase, EC 1.1.1.1
   3,4-Dihydroxymandelaldehyde + NADH + H+ <=> 3,4-Dihydroxyphenylethyleneglycol + NAD  (cytosol)
   Genes: gva:HMPREF0424_0254

5. 3,4-Dihydroxy-L-Phenylalanine:Oxygen 4,5-Oxidoreductase (Recyclizing), EC 1.13.11.-, 1.13.11.29
   L-Dopa + O2 => 4-(L-Alanin-3-yl)-2-hydroxy-cis,cis-muconate 6-semialdehyde + H+  (cytosol)
   Genes: mtv:RVBD_0781

Genes: aad:TC41_0457, pmf:P9303_17651, gva:HMPREF0424_0254, mtv:RVBD_0781